One subsystem of The Consensus Genome-Scale Metabolic Model of Yeast (tkn-tub/bioelectrodynamics), a genome-scale metabolic model of Saccharomyces cerevisiae S288C: 30 reactions and 6 genes.

- 1D-myo-inositol 1-phosphate [endoplasmic reticulum] ⇌ 1D-myo-inositol 1-phosphate [cytoplasm]. 1D-myo-inositol 1-phosphate transport, no gene assigned.
- ADP [cytoplasm] ⇌ ADP [endoplasmic reticulum]. ADP transport, no gene assigned.
- ATP [cytoplasm] ⇌ ATP [endoplasmic reticulum]. ATP transport, no gene assigned.
- CO2 [cytoplasm] ⇌ CO2 [endoplasmic reticulum]. CO2 transport, no gene assigned.
- CoA [cytoplasm] ⇌ CoA [endoplasmic reticulum]. coenzyme A transport, no gene assigned.
- dolichyl phosphate [cytoplasm] ⇌ dolichyl phosphate [endoplasmic reticulum]. dolichol phosphate transport, no gene assigned.
- ergosta-5,7,22,24(28)-tetraen-3beta-ol [cytoplasm] ⇌ ergosta-5,7,22,24(28)-tetraen-3beta-ol [endoplasmic reticulum]. ergosta-5,6,22,24,(28)-tetraen-3beta-ol transport, no gene assigned.
- ergosterol [endoplasmic reticulum] ⇌ ergosterol [cytoplasm]. ergosterol transport, no gene assigned.
- H+ [cytoplasm] ⇌ H+ [endoplasmic reticulum]. H+ diffusion, no gene assigned.
- hexacosanoyl-CoA [cytoplasm] ⇌ hexacosanoyl-CoA [endoplasmic reticulum]. hexacosanoyl-CoA transport, no gene assigned.
- L-serine [cytoplasm] ⇌ L-serine [endoplasmic reticulum]. L-serine transport, encoded by GAP1.
- mannan [cytoplasm] ⇌ mannan [endoplasmic reticulum]. mannan transport, no gene assigned.
- NADP(+) [cytoplasm] ⇌ NADP(+) [endoplasmic reticulum]. NADP(+) transport, no gene assigned.
- NADPH [cytoplasm] ⇌ NADPH [endoplasmic reticulum]. NADPH transport, no gene assigned.
- oxygen [cytoplasm] ⇌ oxygen [endoplasmic reticulum]. O2 transport, no gene assigned.
- palmitoyl-CoA [cytoplasm] ⇌ palmitoyl-CoA [endoplasmic reticulum]. palmitoyl-CoA transport, no gene assigned.
- squalene [cytoplasm] ⇌ squalene [endoplasmic reticulum]. squalene transport, no gene assigned.
- (S)-2,3-epoxysqualene [endoplasmic reticulum] ⇌ (S)-2,3-epoxysqualene [cytoplasm]. squalene-2,3-epoxide transport, no gene assigned.
- tetracosanoyl-CoA [cytoplasm] ⇌ tetracosanoyl-CoA [endoplasmic reticulum]. tetracosanoyl-CoA transport, no gene assigned.
- H2O [cytoplasm] ⇌ H2O [endoplasmic reticulum]. water diffusion, encoded by AQY2 or AQY1.
- long-chain base backbone [endoplasmic reticulum] → long-chain base backbone [cytoplasm]. long-chain base transport, no gene assigned. pseudo-reaction part of the SLIMEr formalism (PR #112); units in mg/gDWh
- long-chain base phosphate backbone [endoplasmic reticulum] → long-chain base phosphate backbone [cytoplasm]. long-chain base phosphate transport, no gene assigned. pseudo-reaction part of the SLIMEr formalism (PR #112); units in mg/gDWh
- ATP [cytoplasm] + H2O [cytoplasm] + Mn(2+) [cytoplasm] ⇌ ADP [cytoplasm] + H+ [cytoplasm] + phosphate [cytoplasm] + Mn(2+) [endoplasmic reticulum]. Manganese-transporting ATPase 1 (EC 3.6.3.-), encoded by SPF1. added after new annotation (PR #142)
- Zn(2+) [cytoplasm] ⇌ Zn(2+) [endoplasmic reticulum]. Zinc transporter YKE4, encoded by YKE4. added after new annotation (PR #142)
- sulphate [cytoplasm] ⇌ sulphate [endoplasmic reticulum]. Putative sulfate transporter YPR003C, encoded by YPR003C. added after new annotation (PR #142)
- acetate [cytoplasm] ⇌ acetate [endoplasmic reticulum]. acetate transport, no gene assigned. added after Gapfilling (PR #185); rhea:27814; unknown transporter
- H+ [cytoplasm] + O-phosphoethanolamine [cytoplasm] ⇌ H+ [endoplasmic reticulum] + O-phosphoethanolamine [endoplasmic reticulum]. O-phosphoethanolamine transport, no gene assigned. added after Gapfilling (PR #185); seed:rxn05716; unknown transporter
- UMP [cytoplasm] ⇌ UMP [endoplasmic reticulum]. UMP transport, no gene assigned. added after Gapfilling (PR #185); rhea:27926; unknown transporter
- glutathione [cytoplasm] ⇌ glutathione [endoplasmic reticulum]. glutathione transport, no gene assigned. added after Gapfilling (PR #185); seed:rxn08677; unknown transporter
- UDP-D-glucose [cytoplasm] ⇌ UDP-D-glucose [endoplasmic reticulum]. UDP-D-glucose transport, no gene assigned. added after Gapfilling (PR #185); seed:rxn09353; unknown transporter

Subsystem: Transport [c, er]